# Microbial metabolism in diverse environments - Paraburkholderia phymatum (part 3 of 3)
KEGG pathway bph01120
Organism: Paraburkholderia phymatum (Prokaryotes > Bacteria > Betaproteobacteria > Paraburkholderia)
The steps and any description are KEGG's general ones. This genome's genes are matched to them by orthology.

Further reactions
  Cholesterol <=> Cholest-4-en-3-one. Cholesterol + Oxygen <=> Cholest-4-en-3-one + Hydrogen peroxide (R01459, EC 1.1.3.6). Catalysed by cholesterol oxidase: Bphy_5113.
  Pyridoxine <=> Pyridoxal. Pyridoxine + NADP+ <=> Pyridoxal + NADPH + H+ (R01708, EC 1.1.1.65). Catalysed by pyridoxine 4-dehydrogenase: Bphy_6534.
  Pyridoxamine <=> Pyridoxal. Pyridoxamine + H2O + Oxygen <=> Pyridoxal + Ammonia + Hydrogen peroxide (R01710, EC 1.4.3.5). Catalysed by pyridoxamine 5'-phosphate oxidase: Bphy_0514, Bphy_4756.
  Pyridoxine <=> Pyridoxal. Pyridoxine + Oxygen <=> Pyridoxal + Hydrogen peroxide (R01711, EC 1.4.3.5). Catalysed by pyridoxamine 5'-phosphate oxidase: Bphy_0514, Bphy_4756.
  L-Homoserine <=> O-Phospho-L-homoserine. ATP + L-Homoserine <=> ADP + O-Phospho-L-homoserine (R01771, EC 2.7.1.39). Catalysed by homoserine kinase type II: Bphy_4412.
  O-Phospho-L-homoserine <=> L-Threonine. O-Phospho-L-homoserine + H2O <=> L-Threonine + Orthophosphate (R01466, EC 4.2.3.1). Catalysed by threonine synthase: Bphy_0932, Bphy_7498.
  L-Threonine <=> Glycine. L-Threonine <=> Glycine + Acetaldehyde (R00751, EC 4.1.2.48). Catalysed by threonine aldolase: Bphy_1610, Bphy_3793.
  L-Homoserine <=> L-Aspartate 4-semialdehyde. L-Homoserine + NAD+ <=> L-Aspartate 4-semialdehyde + NADH + H+ (R01773, EC 1.1.1.3). Catalysed by homoserine dehydrogenase: Bphy_0931.
  L-Homoserine <=> L-Aspartate 4-semialdehyde. L-Homoserine + NADP+ <=> L-Aspartate 4-semialdehyde + NADPH + H+ (R01775, EC 1.1.1.3). Catalysed by homoserine dehydrogenase: Bphy_0931.
  L-Homoserine <=> O-Succinyl-L-homoserine. Succinyl-CoA + L-Homoserine <=> CoA + O-Succinyl-L-homoserine (R01777, EC 2.3.1.46). Catalysed by homoserine O-acetyltransferase/O-succinyltransferase: Bphy_0061, Bphy_5144; homoserine O-succinyltransferase/O-acetyltransferase: Bphy_7783.
  Androstenedione <=> Androsta-1,4-diene-3,17-dione. Androstenedione + Acceptor <=> Androsta-1,4-diene-3,17-dione + Reduced acceptor (R09884, EC 1.3.99.4). Catalysed by 3-oxosteroid 1-dehydrogenase: Bphy_7441.
  Links 3-Hydroxy-5,9,17-trioxo-4,5:9,10-disecoandrosta-1(10),2-dien-4-oate and 3-[(3aS,4S,7aS)-7a-Methyl-1,5-dioxo-octahydro-1H-inden-4-yl]propanoate. 3-Hydroxy-5,9,17-trioxo-4,5:9,10-disecoandrosta-1(10),2-dien-4-oate + H2O <=> 3-[(3aS,4S,7aS)-7a-Methyl-1,5-dioxo-octahydro-1H-inden-4-yl]propanoate + (2Z,4Z)-2-Hydroxyhexa-2,4-dienoate (R09883, EC 3.7.1.17). Catalysed by 4,5:9,10-diseco-3-hydroxy-5,9,17-trioxoandrosta-1(10),2-diene-4-oate hydrolase: Bphy_3515.
  Pectate <=> 4-(4-Deoxy-alpha-D-gluc-4-enuronosyl)-D-galacturonate. Pectate <=> 4-(4-Deoxy-alpha-D-gluc-4-enuronosyl)-D-galacturonate + Pectate (R02361, EC 4.2.2.2). Catalysed by pectate lyase: Bphy_7394.
  L-Rhamnofuranose <=> L-Rhamnono-1,4-lactone. L-Rhamnofuranose + NAD+ <=> L-Rhamnono-1,4-lactone + NADH + H+ (R03942, EC 1.1.1.173). Catalysed by L-rhamnose 1-dehydrogenase: Bphy_3467.
  L-Rhamnonate <=> 2-Dehydro-3-deoxy-L-rhamnonate. L-Rhamnonate <=> 2-Dehydro-3-deoxy-L-rhamnonate + H2O (R03774, EC 4.2.1.90). Catalysed by L-rhamnonate dehydratase: Bphy_3468.
  2-Dehydro-3-deoxy-L-rhamnonate <=> 2,4-Diketo-3-deoxy-L-fuconate. 2-Dehydro-3-deoxy-L-rhamnonate + NAD+ <=> 2,4-Diketo-3-deoxy-L-fuconate + NADH + H+ (R11339, EC 1.1.1.401). Catalysed by 2-dehydro-3-deoxy-L-rhamnonate dehydrogenase (NAD+): Bphy_3470, Bphy_6096, Bphy_6716.
  2,4-Diketo-3-deoxy-L-fuconate <=> (S)-Lactate. 2,4-Diketo-3-deoxy-L-fuconate + H2O <=> (S)-Lactate + Pyruvate (R10691, EC 3.7.1.26). Catalysed by 2,4-didehydro-3-deoxy-L-rhamnonate hydrolase: Bphy_3531, Bphy_6717.
  (4R,7R)-4-Isopropenyl-7-methyl-2-oxo-oxepanone <=> (3R)-6-Hydroxy-3-isopropenyl-heptanoate. (4R,7R)-4-Isopropenyl-7-methyl-2-oxo-oxepanone + H2O <=> (3R)-6-Hydroxy-3-isopropenyl-heptanoate (R06390, EC 3.1.1.83). Catalysed by epsilon-lactone hydrolase: Bphy_0360.
  epsilon-Caprolactone <=> 6-Hydroxyhexanoic acid. epsilon-Caprolactone + H2O <=> 6-Hydroxyhexanoic acid (R03751, EC 3.1.1.17, 3.1.1.83). Catalysed by gluconolactonase: Bphy_4442, Bphy_5161, Bphy_6029; epsilon-lactone hydrolase: Bphy_0360.
  6-Hydroxyhexanoic acid <=> Adipate semialdehyde. 6-Hydroxyhexanoic acid + NADP+ <=> Adipate semialdehyde + NADPH + H+ (R05231, EC 1.1.1.2). Catalysed by alcohol dehydrogenase (NADP+): Bphy_4997.
  N-Succinyl-LL-2,6-diaminoheptanedioate <=> LL-2,6-Diaminoheptanedioate. N-Succinyl-LL-2,6-diaminoheptanedioate + H2O <=> Succinate + LL-2,6-Diaminoheptanedioate (R02734, EC 3.5.1.18). Catalysed by succinyl-diaminopimelate desuccinylase: Bphy_0996, Bphy_1351.
  LL-2,6-Diaminoheptanedioate <=> meso-2,6-Diaminoheptanedioate (R02735, EC 5.1.1.7). Catalysed by diaminopimelate epimerase: Bphy_0076.
  meso-2,6-Diaminoheptanedioate <=> L-Lysine. meso-2,6-Diaminoheptanedioate <=> L-Lysine + CO2 (R00451, EC 4.1.1.20). Catalysed by diaminopimelate decarboxylase: Bphy_2802.
  Vanillate <=> 3,4-Dihydroxybenzoate. Vanillate + Oxygen + NADH + H+ <=> 3,4-Dihydroxybenzoate + NAD+ + H2O + Formaldehyde (R05274, EC 1.14.13.82). Catalysed by vanillate monooxygenase ferredoxin subunit: Bphy_4880.
  2-Carboxy-2,5-dihydro-5-oxofuran-2-acetate <=> 3-Carboxy-cis,cis-muconate (R03307, EC 5.5.1.2). Catalysed by 3-carboxy-cis,cis-muconate cycloisomerase: Bphy_4459.
  2-Carboxy-2,5-dihydro-5-oxofuran-2-acetate <=> 2-Oxo-2,3-dihydrofuran-5-acetate. 2-Carboxy-2,5-dihydro-5-oxofuran-2-acetate <=> 2-Oxo-2,3-dihydrofuran-5-acetate + CO2 (R03470, EC 4.1.1.44). Catalysed by 4-carboxymuconolactone decarboxylase: Bphy_0944, Bphy_4461, Bphy_5221, Bphy_5797, Bphy_6793.
  3-Hydroxy-3-(4-methylpent-3-en-1-yl)glutaryl-CoA <=> 7-Methyl-3-oxo-6-octenoyl-CoA. 3-Hydroxy-3-(4-methylpent-3-en-1-yl)glutaryl-CoA <=> 7-Methyl-3-oxo-6-octenoyl-CoA + Acetate (R08090, EC 4.1.3.4). Catalysed by hydroxymethylglutaryl-CoA lyase: Bphy_0165, Bphy_4250, Bphy_6613.
  7-Methyl-3-oxo-6-octenoyl-CoA <=> 5-Methylhex-4-enoyl-CoA + Acetyl-CoA. 7-Methyl-3-oxo-6-octenoyl-CoA + CoA <=> 5-Methylhex-4-enoyl-CoA + Acetyl-CoA (R08091, EC 2.3.1.16). Catalysed by acetyl-CoA acyltransferase: Bphy_1030, Bphy_0387.
  (2E)-5-Methylhexa-2,4-dienoyl-CoA <=> 3-Hydroxy-5-methylhex-4-enoyl-CoA. (2E)-5-Methylhexa-2,4-dienoyl-CoA + H2O <=> 3-Hydroxy-5-methylhex-4-enoyl-CoA (R08093, EC 4.2.1.17). Catalysed by enoyl-CoA hydratase: Bphy_2688.
  5-Methyl-3-oxo-4-hexenoyl-CoA <=> 3-Methylcrotonyl-CoA. 5-Methyl-3-oxo-4-hexenoyl-CoA + CoA <=> 3-Methylcrotonyl-CoA + Acetyl-CoA (R08095, EC 2.3.1.16). Catalysed by acetyl-CoA acyltransferase: Bphy_1030, Bphy_0387.
  (S)-4-Hydroxymandelate <=> 4-Hydroxyphenylglyoxylate. (S)-4-Hydroxymandelate + Acceptor <=> 4-Hydroxyphenylglyoxylate + Reduced acceptor (R04160, EC 1.1.99.31). Catalysed by (S)-mandelate dehydrogenase: Bphy_5156, Bphy_6162.
  4-Hydroxyphenylglyoxylate <=> 4-Hydroxybenzaldehyde. 4-Hydroxyphenylglyoxylate <=> 4-Hydroxybenzaldehyde + CO2 (R02672, EC 4.1.1.7). Catalysed by benzoylformate decarboxylase: Bphy_6157.
  2-Chloromaleylacetate <=> 2-Maleylacetate. 2-Chloromaleylacetate + NADH <=> 2-Maleylacetate + NAD+ + Cl- (R05355, EC 1.3.1.32). Catalysed by maleylacetate reductase: Bphy_5623.
  2-Aminoethylphosphonate <=> Phosphonoacetaldehyde. 2-Aminoethylphosphonate + Pyruvate <=> Phosphonoacetaldehyde + L-Alanine (R04152, EC 2.6.1.37). Catalysed by 2-aminoethylphosphonate-pyruvate transaminase: Bphy_3820, Bphy_5064, Bphy_7778.
  O-Phospho-L-serine <=> 3-Phosphonooxypyruvate. O-Phospho-L-serine + 2-Oxoglutarate <=> 3-Phosphonooxypyruvate + L-Glutamate (R04173, EC 2.6.1.52). Catalysed by phosphoserine aminotransferase: Bphy_0740.
  2,3,4,5-Tetrahydrodipicolinate <=> (2S,4S)-4-Hydroxy-2,3,4,5-tetrahydrodipicolinate. 2,3,4,5-Tetrahydrodipicolinate + NAD+ + H2O <=> (2S,4S)-4-Hydroxy-2,3,4,5-tetrahydrodipicolinate + NADH + H+ (R04198, EC 1.17.1.8). Catalysed by 4-hydroxy-tetrahydrodipicolinate reductase: Bphy_2591.
  2,3,4,5-Tetrahydrodipicolinate <=> (2S,4S)-4-Hydroxy-2,3,4,5-tetrahydrodipicolinate. 2,3,4,5-Tetrahydrodipicolinate + NADP+ + H2O <=> (2S,4S)-4-Hydroxy-2,3,4,5-tetrahydrodipicolinate + NADPH + H+ (R04199, EC 1.17.1.8). Catalysed by 4-hydroxy-tetrahydrodipicolinate reductase: Bphy_2591.
  3-Chloro-cis,cis-muconate <=> Protoanemonin. 3-Chloro-cis,cis-muconate <=> Protoanemonin + Hydrochloric acid + CO2 (R05390, EC 5.5.1.1). Catalysed by muconate cycloisomerase: Bphy_4029.
  Protoanemonin <=> cis-Acetylacrylate. Protoanemonin + H2O <=> cis-Acetylacrylate (R05510, EC 3.1.1.45). Catalysed by carboxymethylenebutenolidase: Bphy_0111, Bphy_4061, Bphy_4421.
  2-Hydroxy-2-hydropyrone-4,6-dicarboxylate <=> 2-Pyrone-4,6-dicarboxylate. 2-Hydroxy-2-hydropyrone-4,6-dicarboxylate + NAD+ <=> 2-Pyrone-4,6-dicarboxylate + NADH + H+ (R04278, EC 1.1.1.312). Catalysed by 2-hydroxy-4-carboxymuconate semialdehyde hemiacetal dehydrogenase: Bphy_3203.
  2-Pyrone-4,6-dicarboxylate <=> (1E)-4-Oxobut-1-ene-1,2,4-tricarboxylate. 2-Pyrone-4,6-dicarboxylate + H2O <=> (1E)-4-Oxobut-1-ene-1,2,4-tricarboxylate (R04277, EC 3.1.1.57). Catalysed by 2-pyrone-4,6-dicarboxylate lactonase: Bphy_3206.
  2-Hydroxy-2-hydropyrone-4,6-dicarboxylate <=> 2-Pyrone-4,6-dicarboxylate. 2-Hydroxy-2-hydropyrone-4,6-dicarboxylate + NADP+ <=> 2-Pyrone-4,6-dicarboxylate + NADPH + H+ (R04279, EC 1.1.1.312). Catalysed by 2-hydroxy-4-carboxymuconate semialdehyde hemiacetal dehydrogenase: Bphy_3203.
  2-Bromomaleylacetate <=> 2-Maleylacetate. 2-Bromomaleylacetate + NADH + H+ <=> 2-Maleylacetate + NAD+ + Bromide (R07781, EC 1.3.1.32). Catalysed by maleylacetate reductase: Bphy_5623.
  2,3,4,5-Tetrahydrodipicolinate <=> N-Succinyl-2-L-amino-6-oxoheptanedioate. Succinyl-CoA + 2,3,4,5-Tetrahydrodipicolinate + H2O <=> CoA + N-Succinyl-2-L-amino-6-oxoheptanedioate (R04365, EC 2.3.1.117). Catalysed by 2,3,4,5-tetrahydropyridine-2,6-dicarboxylate N-succinyltransferase: Bphy_1349.
  N-Succinyl-LL-2,6-diaminoheptanedioate <=> N-Succinyl-2-L-amino-6-oxoheptanedioate. N-Succinyl-LL-2,6-diaminoheptanedioate + 2-Oxoglutarate <=> N-Succinyl-2-L-amino-6-oxoheptanedioate + L-Glutamate (R04475, EC 2.6.1.17). Catalysed by acetylornithine/N-succinyldiaminopimelate aminotransferase: Bphy_0594; N-succinyldiaminopimelate aminotransferase: Bphy_1348.
  4-Carboxy-4-hydroxy-2-oxoadipate <=> (1E,3E)-4-Hydroxybuta-1,3-diene-1,2,4-tricarboxylate. 4-Carboxy-4-hydroxy-2-oxoadipate <=> (1E)-4-Oxobut-1-ene-1,2,4-tricarboxylate + H2O (R04478, EC 4.2.1.83). Catalysed by 4-oxalmesaconate hydratase: Bphy_3208, Bphy_6375.
  (1E,3E)-4-Hydroxybuta-1,3-diene-1,2,4-tricarboxylate <=> (1E)-4-Oxobut-1-ene-1,2,4-tricarboxylate. (1E)-4-Oxobut-1-ene-1,2,4-tricarboxylate <=> (1E,3E)-4-Hydroxybuta-1,3-diene-1,2,4-tricarboxylate (R07839, EC 5.3.2.8). Catalysed by 4-oxalomesaconate tautomerase: Bphy_3209.
  cis-4-Carboxymethylenebut-2-en-4-olide <=> 2-Maleylacetate. cis-4-Carboxymethylenebut-2-en-4-olide + H2O <=> 2-Maleylacetate (R03893, EC 3.1.1.45). Catalysed by carboxymethylenebutenolidase: Bphy_0111, Bphy_4061, Bphy_4421.
  Ethanol <=> Acetaldehyde. Ethanol + 2 Ferricytochrome c <=> 2 Ferrocytochrome c + Acetaldehyde + 2 H+ (R05198, EC 1.1.2.8). Catalysed by alcohol dehydrogenase (cytochrome c): Bphy_7192.
  2-Chloroethanol <=> Chloroacetaldehyde. 2-Chloroethanol + 2 Ferricytochrome c <=> Chloroacetaldehyde + 2 Ferrocytochrome c + 2 H+ (R05285, EC 1.1.2.8). Catalysed by alcohol dehydrogenase (cytochrome c): Bphy_7192.
  Chloroacetaldehyde <=> Chloroacetic acid. Chloroacetaldehyde + NAD+ + H2O <=> Chloroacetic acid + NADH + H+ (R05286, EC 1.2.1.3). Catalysed by aldehyde dehydrogenase (NAD+): Bphy_1284, Bphy_2174, Bphy_3198, Bphy_3706, Bphy_4653, Bphy_4700, Bphy_4836, Bphy_4949, Bphy_5622, Bphy_5796, Bphy_6577, Bphy_6594, Bphy_6840, Bphy_6842, Bphy_7406.
  Chloroacetic acid <=> Glycolate. Chloroacetic acid + H2O <=> Glycolate + Hydrochloric acid (R05287, EC 3.8.1.2, 3.8.1.3). Catalysed by 2-haloacid dehalogenase: Bphy_1371, Bphy_2715, Bphy_5600, Bphy_5842, Bphy_6165, Bphy_6593; haloacetate dehalogenase: Bphy_0158.
  4-Methylmuconolactone <=> 3-Methyl-cis,cis-hexadienedioate (R05300, EC 5.5.1.1). Catalysed by muconate cycloisomerase: Bphy_4029.
  trans-3-Chloro-2-propene-1-ol <=> trans-3-Chloroallyl aldehyde. trans-3-Chloro-2-propene-1-ol + NAD+ <=> trans-3-Chloroallyl aldehyde + NADH + H+ (R05233, EC 1.1.1.1). Catalysed by S-(hydroxymethyl)glutathione dehydrogenase / alcohol dehydrogenase: Bphy_0483; alcohol dehydrogenase, propanol-preferring: Bphy_5774, Bphy_5870.
  trans-3-Chloroallyl aldehyde <=> trans-3-Chloroacrylic acid. trans-3-Chloroallyl aldehyde + H2O <=> trans-3-Chloroacrylic acid + 2 H+ (R05237, EC 1.2.1.3). Catalysed by aldehyde dehydrogenase (NAD+): Bphy_1284, Bphy_2174, Bphy_3198, Bphy_3706, Bphy_4653, Bphy_4700, Bphy_4836, Bphy_4949, Bphy_5622, Bphy_5796, Bphy_6577, Bphy_6594, Bphy_6840, Bphy_6842, Bphy_7406.
  cis-3-Chloro-2-propene-1-ol <=> cis-3-Chloroallyl aldehyde. cis-3-Chloro-2-propene-1-ol + NAD+ <=> cis-3-Chloroallyl aldehyde + NADH + H+ (R05234, EC 1.1.1.1). Catalysed by S-(hydroxymethyl)glutathione dehydrogenase / alcohol dehydrogenase: Bphy_0483; alcohol dehydrogenase, propanol-preferring: Bphy_5774, Bphy_5870.
  cis-3-Chloroallyl aldehyde <=> cis-3-Chloroacrylic acid. cis-3-Chloroallyl aldehyde + H2O <=> cis-3-Chloroacrylic acid + 2 H+ (R05238, EC 1.2.1.3). Catalysed by aldehyde dehydrogenase (NAD+): Bphy_1284, Bphy_2174, Bphy_3198, Bphy_3706, Bphy_4653, Bphy_4700, Bphy_4836, Bphy_4949, Bphy_5622, Bphy_5796, Bphy_6577, Bphy_6594, Bphy_6840, Bphy_6842, Bphy_7406.
  Phenylacetaldehyde <=> Phenylacetic acid. Phenylacetaldehyde + NAD+ + H2O <=> Phenylacetic acid + NADH + H+ (R02536, EC 1.2.1.39). Catalysed by phenylacetaldehyde dehydrogenase: Bphy_3815.
  Benzoylacetyl-CoA <=> Benzoyl-CoA. Benzoylacetyl-CoA + CoA <=> Benzoyl-CoA + Acetyl-CoA (R05506, EC 2.3.1.16). Catalysed by acetyl-CoA acyltransferase: Bphy_1030, Bphy_0387.
  3-(2,3-Dihydroxyphenyl)propanoate <=> 2-Hydroxy-6-oxonona-2,4-diene-1,9-dioate. 3-(2,3-Dihydroxyphenyl)propanoate + Oxygen <=> 2-Hydroxy-6-oxonona-2,4-diene-1,9-dioate (R04376, EC 1.13.11.16). Catalysed by 2,3-dihydroxyphenylpropionate 1,2-dioxygenase: Bphy_4536.
  3-(3-Hydroxyphenyl)propanoic acid <=> 3-(2,3-Dihydroxyphenyl)propanoate. 3-(3-Hydroxyphenyl)propanoic acid + Oxygen + NADH + H+ <=> 3-(2,3-Dihydroxyphenyl)propanoate + H2O + NAD+ (R06786, EC 1.14.13.127). Catalysed by 3-(3-hydroxy-phenyl)propionate hydroxylase: Bphy_3513, Bphy_4050, Bphy_4192, Bphy_4535.
  Phenylpropanoate <=> cis-3-(Carboxy-ethyl)-3,5-cyclo-hexadiene-1,2-diol. Phenylpropanoate + Oxygen + NADH + H+ <=> cis-3-(Carboxy-ethyl)-3,5-cyclo-hexadiene-1,2-diol + NAD+ (R06782, EC 1.14.12.19). Catalysed by 3-phenylpropionate/trans-cinnamate dioxygenase ferredoxin reductase component: Bphy_3909, Bphy_4243, Bphy_6775, Bphy_6979; 3-phenylpropionate/trans-cinnamate dioxygenase ferredoxin component: Bphy_3908, Bphy_4231, Bphy_6777, Bphy_7180.
  4-Chlorocatechol <=> 3-Chloro-cis,cis-muconate. 4-Chlorocatechol + Oxygen <=> 3-Chloro-cis,cis-muconate (R04258, EC 1.13.11.1). Catalysed by catechol 1,2-dioxygenase: Bphy_4028.
  Lactoyl-CoA <=> (S)-Lactate. Lactoyl-CoA + Acetate <=> (S)-Lactate + Acetyl-CoA (R05508, EC 2.8.3.1). Catalysed by propionate CoA-transferase: Bphy_4273.
  cis-2-Chloro-4-carboxymethylenebut-2-en-1,4-olide <=> 2-Chloromaleylacetate. cis-2-Chloro-4-carboxymethylenebut-2-en-1,4-olide + H2O <=> 2-Chloromaleylacetate (R05511, EC 3.1.1.45). Catalysed by carboxymethylenebutenolidase: Bphy_0111, Bphy_4061, Bphy_4421.
  trans-4-Carboxymethylenebut-2-en-4-olide <=> 2-Maleylacetate. trans-4-Carboxymethylenebut-2-en-4-olide + H2O <=> 2-Maleylacetate (R06838, EC 3.1.1.45). Catalysed by carboxymethylenebutenolidase: Bphy_0111, Bphy_4061, Bphy_4421.
  Urea-1-carboxylate <=> CO2. Urea-1-carboxylate + H2O <=> 2 CO2 + 2 Ammonia (R00005, EC 3.5.1.54). Catalysed by allophanate hydrolase: Bphy_3980.
  (4S,7R)-4-Isopropenyl-7-methyl-2-oxo-oxepanone <=> (3S)-6-Hydroxy-3-isopropenyl-heptanoate. (4S,7R)-4-Isopropenyl-7-methyl-2-oxo-oxepanone + H2O <=> (3S)-6-Hydroxy-3-isopropenyl-heptanoate (R06392, EC 3.1.1.83). Catalysed by epsilon-lactone hydrolase: Bphy_0360.
  2,5-Dichloro-carboxymethylenebut-2-en-4-olide <=> 2,5-Dichloro-4-oxohex-2-enedioate. 2,5-Dichloro-carboxymethylenebut-2-en-4-olide + H2O <=> 2,5-Dichloro-4-oxohex-2-enedioate (R06835, EC 3.1.1.45). Catalysed by carboxymethylenebutenolidase: Bphy_0111, Bphy_4061, Bphy_4421.
  2,5-Dichloro-4-oxohex-2-enedioate <=> 2-Chloro-3-oxoadipate. 2,5-Dichloro-4-oxohex-2-enedioate + 2 NADH + 2 H+ <=> 2-Chloro-3-oxoadipate + Hydrochloric acid + 2 NAD+ (R06848, EC 1.3.1.32). Catalysed by maleylacetate reductase: Bphy_5623.
  1-Hydroxymethylnaphthalene <=> 1-Naphthaldehyde. 1-Hydroxymethylnaphthalene + NAD+ <=> 1-Naphthaldehyde + NADH + H+ (R06917, EC 1.1.1.1). Catalysed by S-(hydroxymethyl)glutathione dehydrogenase / alcohol dehydrogenase: Bphy_0483; alcohol dehydrogenase, propanol-preferring: Bphy_5774, Bphy_5870.
  (2-Naphthyl)methanol <=> 2-Naphthaldehyde. (2-Naphthyl)methanol + NAD+ <=> 2-Naphthaldehyde + NADH + H+ (R06927, EC 1.1.1.1). Catalysed by S-(hydroxymethyl)glutathione dehydrogenase / alcohol dehydrogenase: Bphy_0483; alcohol dehydrogenase, propanol-preferring: Bphy_5774, Bphy_5870.
  2-Phenylacetamide <=> Phenylacetic acid. 2-Phenylacetamide + H2O <=> Phenylacetic acid + Ammonia (R02540, EC 3.5.1.4). Catalysed by amidase: Bphy_0110, Bphy_4553, Bphy_4842, Bphy_5467.
  Phenylacetonitrile <=> Phenylacetic acid. Phenylacetonitrile + 2 H2O <=> Phenylacetic acid + Ammonia (R07855, EC 3.5.5.1). Catalysed by nitrilase: Bphy_4561, Bphy_5177, Bphy_6171.
  (S)-Mandelate <=> alpha-Oxo-benzeneacetic acid. (S)-Mandelate + FMN <=> alpha-Oxo-benzeneacetic acid + Reduced FMN (R07664, EC 1.1.99.31). Catalysed by (S)-mandelate dehydrogenase: Bphy_5156, Bphy_6162.
  alpha-Oxo-benzeneacetic acid <=> Benzaldehyde. alpha-Oxo-benzeneacetic acid <=> Benzaldehyde + CO2 (R01764, EC 4.1.1.7). Catalysed by benzoylformate decarboxylase: Bphy_6157.
  Benzonitrile <=> Benzoate. Benzonitrile + 2 H2O <=> Benzoate + Ammonia (R05591, EC 3.5.5.1). Catalysed by nitrilase: Bphy_4561, Bphy_5177, Bphy_6171.
  Benzamide <=> Benzoate. Benzamide + H2O <=> Benzoate + Ammonia (R05590, EC 3.5.1.4). Catalysed by amidase: Bphy_0110, Bphy_4553, Bphy_4842, Bphy_5467.
  Trinitrotoluene <=> 4-Hydroxylamino-2,6-dinitrotoluene. Trinitrotoluene + 2 NADPH + 2 H+ <=> 4-Hydroxylamino-2,6-dinitrotoluene + 2 NADP+ + H2O (R08014, EC 1.-.-.-). Catalysed by N-ethylmaleimide reductase: Bphy_6900.
  2,4-Diamino-6-nitrotoluene <=> 2,4-Diamino-6-hydroxylaminotoluene (R08034, EC 1.12.99.6). Catalysed by hydrogenase large subunit: Bphy_7264; hydrogenase small subunit: Bphy_7265.
  Trinitrotoluene <=> 4-Hydroxylamino-2,6-dinitrotoluene. Trinitrotoluene + 2 NADH + 2 H+ <=> 4-Hydroxylamino-2,6-dinitrotoluene + 2 NAD+ + H2O (R08017, EC 1.-.-.-). Catalysed by N-ethylmaleimide reductase: Bphy_6900.
  Trinitrotoluene <=> 2-Hydroxylamino-4,6-dinitrotoluene. Trinitrotoluene + 2 NADH + 2 H+ <=> 2-Hydroxylamino-4,6-dinitrotoluene + 2 NAD+ + H2O (R08042, EC 1.-.-.-). Catalysed by N-ethylmaleimide reductase: Bphy_6900.
  2-Fluorobenzoate <=> 2-Fluorocyclohexadiene-cis,cis-1,2-diol-1-carboxylate. 2-Fluorobenzoate + NADH + H+ + Oxygen <=> 2-Fluorocyclohexadiene-cis,cis-1,2-diol-1-carboxylate + NAD+ (R08100, EC 1.14.12.10). Catalysed by benzoate/toluate 1,2-dioxygenase subunit alpha: Bphy_5352; benzoate/toluate 1,2-dioxygenase subunit beta: Bphy_5351; benzoate/toluate 1,2-dioxygenase reductase component: Bphy_5350, Bphy_6093.
  2-Fluorobenzoate <=> 6-Fluorocyclohexadiene-cis,cis-1,2-diol-1-carboxylate. 2-Fluorobenzoate + NADH + H+ + Oxygen <=> 6-Fluorocyclohexadiene-cis,cis-1,2-diol-1-carboxylate + NAD+ (R08101, EC 1.14.12.10). Catalysed by benzoate/toluate 1,2-dioxygenase subunit alpha: Bphy_5352; benzoate/toluate 1,2-dioxygenase subunit beta: Bphy_5351; benzoate/toluate 1,2-dioxygenase reductase component: Bphy_5350, Bphy_6093.
  3-Fluorocatechol <=> 2-Fluoro-cis,cis-muconate. 3-Fluorocatechol + Oxygen <=> 2-Fluoro-cis,cis-muconate (R08114, EC 1.13.11.1). Catalysed by catechol 1,2-dioxygenase: Bphy_4028.
  5-Fluoromuconolactone <=> 2-Maleylacetate. 5-Fluoromuconolactone + H2O <=> 2-Maleylacetate + Hydrofluoric acid (R08120, EC 3.1.1.45). Catalysed by carboxymethylenebutenolidase: Bphy_0111, Bphy_4061, Bphy_4421.
  4-Fluorocatechol <=> 3-Fluoro-cis,cis-muconate. 4-Fluorocatechol + Oxygen <=> 3-Fluoro-cis,cis-muconate (R08115, EC 1.13.11.1). Catalysed by catechol 1,2-dioxygenase: Bphy_4028.
  3-Fluoro-cis,cis-muconate <=> 4-Fluoromuconolactone (R08116, EC 5.5.1.1). Catalysed by muconate cycloisomerase: Bphy_4029.
  4-Fluoromuconolactone <=> 2-Maleylacetate. 4-Fluoromuconolactone + H2O <=> 2-Maleylacetate + Hydrofluoric acid (R08121, EC 3.1.1.45). Catalysed by carboxymethylenebutenolidase: Bphy_0111, Bphy_4061, Bphy_4421.
  3-Fluorobenzoate <=> 3-Fluorocyclohexadiene-cis,cis-1,2-diol-1-carboxylate. 3-Fluorobenzoate + NADH + Oxygen + H+ <=> 3-Fluorocyclohexadiene-cis,cis-1,2-diol-1-carboxylate + NAD+ (R08108, EC 1.14.12.10). Catalysed by benzoate/toluate 1,2-dioxygenase subunit alpha: Bphy_5352; benzoate/toluate 1,2-dioxygenase subunit beta: Bphy_5351; benzoate/toluate 1,2-dioxygenase reductase component: Bphy_5350, Bphy_6093.
  3-Fluorocyclohexadiene-cis,cis-1,2-diol-1-carboxylate <=> 3-Fluorocatechol. 3-Fluorocyclohexadiene-cis,cis-1,2-diol-1-carboxylate + NAD+ <=> 3-Fluorocatechol + NADH + CO2 + H+ (R08111, EC 1.3.1.25). Catalysed by dihydroxycyclohexadiene carboxylate dehydrogenase: Bphy_5349.
  3-Fluorobenzoate <=> 5-Fluorocyclohexadiene-cis,cis-1,2-diol-1-carboxylate. 3-Fluorobenzoate + NADH + H+ + Oxygen <=> 5-Fluorocyclohexadiene-cis,cis-1,2-diol-1-carboxylate + NAD+ (R08109, EC 1.14.12.10). Catalysed by benzoate/toluate 1,2-dioxygenase subunit alpha: Bphy_5352; benzoate/toluate 1,2-dioxygenase subunit beta: Bphy_5351; benzoate/toluate 1,2-dioxygenase reductase component: Bphy_5350, Bphy_6093.
  5-Fluorocyclohexadiene-cis,cis-1,2-diol-1-carboxylate <=> 4-Fluorocatechol. 5-Fluorocyclohexadiene-cis,cis-1,2-diol-1-carboxylate + NAD+ <=> 4-Fluorocatechol + NADH + CO2 + H+ (R08112, EC 1.3.1.25). Catalysed by dihydroxycyclohexadiene carboxylate dehydrogenase: Bphy_5349.
  4-Fluorobenzoate <=> 4-Fluorocyclohexadiene-cis,cis-1,2-diol-1-carboxylate. 4-Fluorobenzoate + NADH + H+ + Oxygen <=> 4-Fluorocyclohexadiene-cis,cis-1,2-diol-1-carboxylate + NAD+ (R08110, EC 1.14.12.10). Catalysed by benzoate/toluate 1,2-dioxygenase subunit alpha: Bphy_5352; benzoate/toluate 1,2-dioxygenase subunit beta: Bphy_5351; benzoate/toluate 1,2-dioxygenase reductase component: Bphy_5350, Bphy_6093.
  4-Fluorocyclohexadiene-cis,cis-1,2-diol-1-carboxylate <=> 4-Fluorocatechol. 4-Fluorocyclohexadiene-cis,cis-1,2-diol-1-carboxylate + NAD+ <=> 4-Fluorocatechol + NADH + CO2 + H+ (R08113, EC 1.3.1.25). Catalysed by dihydroxycyclohexadiene carboxylate dehydrogenase: Bphy_5349.
  L-Fucose <=> L-Fucono-1,5-lactone. L-Fucose + NAD+ <=> L-Fucono-1,5-lactone + NADH + H+ (R08926, EC 1.1.1.122). Catalysed by D-threo-aldose 1-dehydrogenase: Bphy_4297, Bphy_6327, Bphy_6342.
  L-Fucono-1,5-lactone <=> L-Fuconate. L-Fucono-1,5-lactone + H2O <=> L-Fuconate (R10689, EC 3.1.1.120). Catalysed by L-fucono-1,5-lactonase: Bphy_4296.
  L-Fuconate <=> 2-Dehydro-3-deoxy-L-fuconate. L-Fuconate <=> 2-Dehydro-3-deoxy-L-fuconate + H2O (R03688, EC 4.2.1.68). Catalysed by L-fuconate dehydratase: Bphy_5599.
  2-Dehydro-3-deoxy-L-fuconate <=> 2,4-Diketo-3-deoxy-L-fuconate. 2-Dehydro-3-deoxy-L-fuconate + NAD+ <=> 2,4-Diketo-3-deoxy-L-fuconate + NADH + H+ (R10690, EC 1.1.1.434). Catalysed by 2-dehydro-3-deoxy-L-fuconate 4-dehydrogenase: Bphy_4295.
  Tetrachlorocatechol <=> Tetrachloro-cis,cis-muconate. Tetrachlorocatechol + Oxygen <=> Tetrachloro-cis,cis-muconate (R09134, EC 1.13.11.1). Catalysed by catechol 1,2-dioxygenase: Bphy_4028.
  2,3,5-Trichlorodienelactone <=> 2,3,5-Trichloromaleylacetate. 2,3,5-Trichlorodienelactone + H2O <=> 2,3,5-Trichloromaleylacetate (R09136, EC 3.1.1.45). Catalysed by carboxymethylenebutenolidase: Bphy_0111, Bphy_4061, Bphy_4421.
  2,3,5-Trichloromaleylacetate <=> 2,4-Dichloro-3-oxoadipate. 2,3,5-Trichloromaleylacetate + 2 NADH + 2 H+ <=> 2,4-Dichloro-3-oxoadipate + 2 NAD+ + Hydrochloric acid (R09137, EC 1.3.1.32). Catalysed by maleylacetate reductase: Bphy_5623.
  2,3,5-Trichloromaleylacetate <=> 2,4-Dichloro-3-oxoadipate. 2,3,5-Trichloromaleylacetate + 2 NADPH + 2 H+ <=> 2,4-Dichloro-3-oxoadipate + 2 NADP+ + Hydrochloric acid (R09138, EC 1.3.1.32). Catalysed by maleylacetate reductase: Bphy_5623.
  3-Chloro-2-methyldienelactone <=> 3-Chloro-2-methylmaleylacetate. 3-Chloro-2-methyldienelactone + H2O <=> 3-Chloro-2-methylmaleylacetate (R09220, EC 3.1.1.45). Catalysed by carboxymethylenebutenolidase: Bphy_0111, Bphy_4061, Bphy_4421.
  2-Chloro-5-methyl-cis-dienelactone <=> 2-Chloro-5-methylmaleylacetate. 2-Chloro-5-methyl-cis-dienelactone + H2O <=> 2-Chloro-5-methylmaleylacetate (R09222, EC 3.1.1.45). Catalysed by carboxymethylenebutenolidase: Bphy_0111, Bphy_4061, Bphy_4421.
  2-Chloro-5-methylmaleylacetate <=> 5-Methylmaleylacetate. 2-Chloro-5-methylmaleylacetate + NADH + H+ <=> 5-Methylmaleylacetate + NAD+ + Hydrochloric acid (R09223, EC 1.3.1.32). Catalysed by maleylacetate reductase: Bphy_5623.
  5-Methylmaleylacetate <=> 2-Methyl-3-oxoadipate. 5-Methylmaleylacetate + NADH + H+ <=> 2-Methyl-3-oxoadipate + NAD+ (R09224, EC 1.3.1.32). Catalysed by maleylacetate reductase: Bphy_5623.
  3-O-Methylgallate <=> 2-Pyrone-4,6-dicarboxylate. 3-O-Methylgallate + Oxygen <=> 2-Pyrone-4,6-dicarboxylate + Methanol (R04280, EC 1.13.11.8). Catalysed by protocatechuate 4,5-dioxygenase, alpha chain: Bphy_3205; protocatechuate 4,5-dioxygenase, beta chain: Bphy_3204.
  1,2,3-Trihydroxybenzene <=> Phloroglucinol (R04297, EC 5.4.4.9). Catalysed by pyrogallol-phloroglucinol isomerase large subunit: Bphy_3526; pyrogallol-phloroglucinol isomerase small subunit: Bphy_3525.
  Gallate <=> (1E)-4-Oxobut-1-ene-1,2,4-tricarboxylate. Gallate + Oxygen <=> (1E)-4-Oxobut-1-ene-1,2,4-tricarboxylate (R09565, EC 1.13.11.57, 1.13.11.8). Catalysed by gallate dioxygenase: Bphy_6377; protocatechuate 4,5-dioxygenase, alpha chain: Bphy_3205; protocatechuate 4,5-dioxygenase, beta chain: Bphy_3204.
  3-O-Methylgallate <=> 4-Carboxy-2-hydroxy-6-methoxy-6-oxohexa-2,4-dienoate. 3-O-Methylgallate + Oxygen <=> 4-Carboxy-2-hydroxy-6-methoxy-6-oxohexa-2,4-dienoate (R09272, EC 1.13.11.8). Catalysed by protocatechuate 4,5-dioxygenase, alpha chain: Bphy_3205; protocatechuate 4,5-dioxygenase, beta chain: Bphy_3204.
  Ethanol <=> Acetaldehyde. Ethanol + Ubiquinone <=> Acetaldehyde + Ubiquinol (R09479, EC 1.1.5.5). Catalysed by alcohol dehydrogenase (quinone), cytochrome c subunit: Bphy_3250, Bphy_4796, Bphy_6799.
  1D-chiro-Inositol <=> 1-Keto-D-chiro-inositol. 1D-chiro-Inositol + NAD+ <=> 1-Keto-D-chiro-inositol + NADH + H+ (R09951, EC 1.1.1.369). Catalysed by myo-inositol 2-dehydrogenase / D-chiro-inositol 1-dehydrogenase: Bphy_1594, Bphy_1595.
  Methanesulfonic acid <=> Sulfite. Methanesulfonic acid + Reduced FMN + Oxygen <=> FMN + Sulfite + H2O + Formaldehyde (R10206, EC 1.14.14.34, 1.14.14.5). Catalysed by FMN reductase: Bphy_3471; alkanesulfonate monooxygenase: Bphy_1649, Bphy_5235.
  Furfural <=> 2-Furoate. Furfural + H2O + Oxygen <=> 2-Furoate + Hydrogen peroxide (R10212). Catalysed by 5-(hydroxymethyl)furfural/furfural oxidase: Bphy_6576, Bphy_6668.
  2-Furoate <=> 2-Furoyl-CoA. ATP + 2-Furoate + CoA <=> AMP + Diphosphate + 2-Furoyl-CoA (R02986, EC 6.2.1.31). Catalysed by 2-furoate---CoA ligase: Bphy_6670.
  2-Furoyl-CoA <=> S-(5-Hydroxy-2-furoyl)-CoA. 2-Furoyl-CoA + Acceptor + H2O <=> S-(5-Hydroxy-2-furoyl)-CoA + Reduced acceptor (R02987, EC 1.3.99.8). Catalysed by 2-furoyl-CoA dehydrogenase large subunit: Bphy_6673; 2-furoyl-CoA dehydrogenase FAD binding subunit: Bphy_6672; 2-furoyl-CoA dehydrogenase 2Fe-2S iron sulfur subunit: Bphy_6671.
  2-Oxoglutaryl-CoA <=> 2-Oxoglutarate. 2-Oxoglutaryl-CoA + H2O <=> 2-Oxoglutarate + CoA (R10210). Catalysed by 2-oxoglutaroyl-CoA hydrolase: Bphy_6669.
  L-Rhamnose <=> L-Rhamnono-1,4-lactone. L-Rhamnose + NADP+ <=> L-Rhamnono-1,4-lactone + NADPH + H+ (R10788, EC 1.1.1.377, 1.1.1.378). Catalysed by L-rhamnose 1-dehydrogenase: Bphy_3467.
  5-Hydroxymethyl-2-furaldehyde <=> 2,5-Furandicarboxylate. 5-Hydroxymethyl-2-furaldehyde + 3 Oxygen + 2 H2O <=> 2,5-Furandicarboxylate + 3 Hydrogen peroxide (R10858, EC 1.1.3.47). Catalysed by 5-(hydroxymethyl)furfural/furfural oxidase: Bphy_6576, Bphy_6668.
  2,5-Furandicarboxylate <=> 2-Furoate. 2,5-Furandicarboxylate <=> 2-Furoate + CO2 (R10213). Catalysed by 2,5-furandicarboxylate decarboxylase 1: Bphy_6675; 2,5-furandicarboxylate decarboxylase 2: Bphy_6674.
  L-Rhamnose <=> L-Rhamnono-1,4-lactone. L-Rhamnose + NAD+ <=> L-Rhamnono-1,4-lactone + NADH + H+ (R10995, EC 1.1.1.378). Catalysed by L-rhamnose 1-dehydrogenase: Bphy_3467.
  2,4-Dimethylphenol <=> 4-Hydroxy-3-methylbenzaldehyde. 2,4-Dimethylphenol + 4 Oxidized azurin + H2O <=> 4-Hydroxy-3-methylbenzaldehyde + 4 Reduced azurin + 4 H+ (R11194, EC 1.17.9.1). Catalysed by 4-cresol dehydrogenase (hydroxylating) flavoprotein subunit: Bphy_1706.
  Oxamate <=> Ammonia + Oxalate. Oxamate + H2O <=> Oxalate + Ammonia (R11617, EC 3.5.1.126). Catalysed by oxamate amidohydrolase: Bphy_4543.
  3,24-Dioxocholest-4-en-26-oyl-CoA <=> 3-Oxochol-4-en-24-oyl-CoA. 3,24-Dioxocholest-4-en-26-oyl-CoA + CoA <=> 3-Oxochol-4-en-24-oyl-CoA + Propanoyl-CoA (R13467, EC 2.3.1.16). Catalysed by acetyl-CoA acyltransferase: Bphy_1030, Bphy_0387.
  3,22-Dioxochol-4-en-24-oyl-CoA <=> 3-Oxopregnene-20-carboxyl-CoA. 3,22-Dioxochol-4-en-24-oyl-CoA + CoA <=> 3-Oxopregnene-20-carboxyl-CoA + Acetyl-CoA (R13471, EC 2.3.1.16). Catalysed by acetyl-CoA acyltransferase: Bphy_1030, Bphy_0387.
  3-[(3aS,4S,5R,7aS)-5-Hydroxy-7a-methyl-1-oxooctahydro-1H-inden-4-yl]-3-oxopropanoyl-CoA <=> (3aS,4S,5R,7aS)-5-Hydroxy-7a-methyl-1-oxooctahydro-1H-indene-4-carboxyl-CoA + Acetyl-CoA. 3-[(3aS,4S,5R,7aS)-5-Hydroxy-7a-methyl-1-oxooctahydro-1H-inden-4-yl]-3-oxopropanoyl-CoA + CoA <=> (3aS,4S,5R,7aS)-5-Hydroxy-7a-methyl-1-oxooctahydro-1H-indene-4-carboxyl-CoA + Acetyl-CoA (R13479, EC 2.3.1.16). Catalysed by acetyl-CoA acyltransferase: Bphy_1030, Bphy_0387.
  9-Carboxy-6-methyl-3,7-dioxononanoyl-CoA <=> 7-Carboxy-4-methyl-5-oxoheptanoyl-CoA. 9-Carboxy-6-methyl-3,7-dioxononanoyl-CoA + CoA <=> 7-Carboxy-4-methyl-5-oxoheptanoyl-CoA + Acetyl-CoA (R13483, EC 2.3.1.16). Catalysed by acetyl-CoA acyltransferase: Bphy_1030, Bphy_0387.
  Guanidine <=> Carboxyguanidine. ATP + Guanidine + HCO3- <=> ADP + Orthophosphate + Carboxyguanidine (R13626, EC 6.3.4.26). Catalysed by urea/guanidine carboxylase: Bphy_3979.
  Carboxyguanidine <=> Urea-1-carboxylate. Carboxyguanidine + H2O <=> Urea-1-carboxylate + Ammonia (R13628, EC 3.5.1.140). Catalysed by carboxyguanidine deiminase: Bphy_3977; carboxyguanidine deiminase: Bphy_3978.

Other genes on the map
  Bphy_5760: 4-deoxy-L-threo-5-hexosulose-uronate ketol-isomerase [K01815; EC 5.3.1.17]
  Bphy_4654: RbsD or FucU transport [K02431; EC 5.1.3.29]
  Bphy_1453: ferredoxin, 2Fe-2S type, ISC system [K04755]
  Bphy_6980: ferredoxin [K04755]
  Bphy_3803: conserved hypothetical protein [K16256]
  Bphy_3804: von Willebrand factor type A [K16257]
  Bphy_3805: putative MxaK-like protein [K16258]
  Bphy_3806: putative MxaL-like protein [K16259]
  Bphy_1080: protein of unknown function DUF849 [K27848; EC 2.3.1.318]

Modules complete in this genome
  Pentose phosphate pathway (Pentose phosphate cycle) (M00004)
  Pentose phosphate pathway, oxidative phase, glucose-6P => ribulose-5P (M00006)
  Pentose phosphate pathway, non-oxidative phase, fructose-6P => ribose-5P (M00007)
  Entner-Doudoroff pathway, glucose-6P => glyceraldehyde-3P + pyruvate (M00008)
  Assimilatory sulfate reduction, sulfate => H2S (M00176)
  Trans-cinnamate degradation, trans-cinnamate => acetyl-CoA (M00545)
  Dissimilatory nitrate reduction, nitrate => ammonia (M00530)
  Benzoate degradation, benzoate => catechol / methylbenzoate => methylcatechol (M00551)
  Catechol ortho-cleavage, catechol => 3-oxoadipate (M00568)
  Phosphate acetyltransferase-acetate kinase pathway, acetyl-CoA => acetate (M00579)
  CAM (Crassulacean acid metabolism), dark (M00168)
  Reductive pentose phosphate cycle (Calvin cycle) (M00165)
  Nitrogen fixation, nitrogen => ammonia (M00175)
  Ectoine degradation, ectoine => aspartate (M00919)
  Methylcitrate cycle (M00982)
